# De Novo Triacylglycerol Biosynthesis TG(15:0/18:0/18:0) (SMP0088834, PW089853)

Organism: Rattus norvegicus
Category: Metabolic

## Description
A triglyceride (TG, triacylglycerol, TAG, or triacylglyceride) is an ester derived from glycerol and three fatty acids. Triglycerides are the main constituents of body fat in humans and other animals, as well as vegetable fat. They are also present in the blood to enable the bidirectional transference of adipose fat and blood glucose from the liver, and are a major component of human skin oils (Wikipedia). De novo biosynthesis of triglycerides is also known as the phosphatidic acid pathway, and it is mainly associated with the liver and adipose tissue. All membrane-localized enzymes are coloured dark green in the image. First, dihydroxyacetone phosphate (or glycerone phosphate) from glycolysis is used by the cytosolic enzyme glycerol-3-phosphate dehydrogenase [NAD(+)] to synthesize sn-glycerol 3-phosphate. Second, the mitochondrial outer membrane enzyme glycerol-3-phosphate acyltransferase esterifies an acyl-group to the sn-1 position of sn-glycerol 3-phosphate to form 1-acyl-sn-glycerol 3-phosphate (lysophosphatidic acid or LPA). The next three steps are localized to the endoplasmic reticulum membrane. The enzyme 1-acyl-sn-glycerol-3-phosphate acyltransferase converts LPA into phosphatidic acid (1,2-diacyl-sn-glycerol 3-phosphate) by esterifying an acyl-group to the sn-2 position of the glycerol backbone. Next, magnesium-dependent phosphatidate phosphatase catalyzes the conversion of phosphatidic acid into diacylglycerol. Last, the enzyme diacylglycerol O-acyltransferase synthesizes triacylglycerol from diacylglycerol and a fatty acyl-CoA.

## Reactions
1. NADH + Dihydroxyacetone phosphate + Hydrogen Ion => NAD + Glycerol 3-phosphate; catalysed by Glycerol-3-phosphate dehydrogenase [NAD(+)], cytoplasmic (Gpd1l)
2. Pentadecanoyl-CoA + Glycerol 3-phosphate => Coenzyme A + LPA(15:0/0:0); catalysed by Glycerol-3-phosphate acyltransferase 2, mitochondrial (Gpat2)
3. Transport: LPA(15:0/0:0) [Mitochondrial Outer Membrane] => LPA(15:0/0:0) [Endoplasmic Reticulum Membrane]
4. Stearoyl-CoA + LPA(15:0/0:0) => Coenzyme A + PA(15:0/18:0); catalysed by 1-acylglycerol-3-phosphate O-acyltransferase 1
5. PA(15:0/18:0) + Water => DG(15:0/18:0/0:0) + Phosphate; catalysed by Lipin 2
6. Stearoyl-CoA + DG(15:0/18:0/0:0) => Coenzyme A + TG(15:0/18:0/18:0); catalysed by Diacylglycerol O-acyltransferase (Dgat1)

## Linked pathways
Glycolysis via Dihydroxyacetone phosphate

## Proteins
Glycerol-3-phosphate dehydrogenase [NAD(+)] (Gpd1l, D3ZAP9); Glycerol-3-phosphate acyltransferase 2, mitochondrial (Gpat2, D3ZI76); 1-acylglycerol-3-phosphate O-acyltransferase 1; Lipin 2; Diacylglycerol O-acyltransferase 1 (Dgat1, Q9ERM3)

## Metabolites
Coenzyme A; DG(15:0/18:0/0:0); Dihydroxyacetone phosphate; Glycerol 3-phosphate; Hydrogen Ion; LPA(15:0/0:0); NAD; NADH; PA(15:0/18:0); Pentadecanoyl-CoA; Phosphate; Stearoyl-CoA; TG(15:0/18:0/18:0); Water